gapfilled (petemeng/metagenomics-best-practices): Pentose phosphate pathway
Organism: an organism or community that the file does not name
12 reactions and 10 genes.
The model file names no subsystems; reactions are grouped by the subsystem or pathway that their identifiers have in BiGG, VMH, KEGG or MetaCyc, so a group may be only a fragment of its pathway.

reaction | equation | compartment | EC | gene rule | PMID
Beta-D-Glucose-6-phosphate NADP+ 1-oxoreductase | Beta D glucose 6 phosphate + Nicotinamide adenine dinucleotide phosphate -> 6-phospho-D-glucono-1,5-lactone + H+ + Nicotinamide adenine dinucleotide phosphate - reduced | cytosol | 1.1.1.363, 1.1.1.49 | SGB_002__k141_31077_2 | -
Glucose 6-phosphate dehydrogenase | D-Glucose 6-phosphate + Nicotinamide adenine dinucleotide phosphate <-> 6-phospho-D-glucono-1,5-lactone + H+ + Nicotinamide adenine dinucleotide phosphate - reduced | cytosol | 1.1.1.363, 1.1.1.49 | SGB_002__k141_31077_2 | -
6-phosphogluconolactonase | 6-phospho-D-glucono-1,5-lactone + H2O -> 6-Phospho-D-gluconate + H+ | cytosol | 3.1.1.31 | SGB_002__k141_12914_15 | -
Phosphogluconate dehydrogenase | 6-Phospho-D-gluconate + Nicotinamide adenine dinucleotide phosphate -> CO2 + Nicotinamide adenine dinucleotide phosphate - reduced + D-Ribulose 5-phosphate | cytosol | 1.1.1.351, 1.1.1.44 | SGB_002__k141_31077_3 | -
Ribulose 5-phosphate 3-epimerase | D-Ribulose 5-phosphate <-> D-Xylulose 5-phosphate | cytosol | 5.1.3.1 | SGB_002__k141_13204_7 | -
Phosphoketolase (xylulose-5-phosphate utilizing) | Phosphate + D-Xylulose 5-phosphate -> Acetyl phosphate + Glyceraldehyde 3-phosphate + H2O | cytosol | - | SGB_002__k141_13204_21 | -
Transaldolase | Glyceraldehyde 3-phosphate + Sedoheptulose 7-phosphate <-> D-Erythrose 4-phosphate + D-Fructose 6-phosphate | cytosol | 2.2.1.2 | SGB_002__k141_13204_20 | -
Sedoheptulose 1,7-bisphosphate D-glyceraldehyde-3-phosphate-lyase | Sedoheptulose 1,7-bisphosphate <-> Dihydroxyacetone phosphate + D-Erythrose 4-phosphate | cytosol | 4.1.2.13 | SGB_002__k141_55353_16 | -
Transketolase | D-Erythrose 4-phosphate + D-Xylulose 5-phosphate <-> D-Fructose 6-phosphate + Glyceraldehyde 3-phosphate | cytosol | 2.2.1.1 | SGB_002__k141_55353_12 | -
Transketolase | Alpha-D-Ribose 5-phosphate + D-Xylulose 5-phosphate <-> Glyceraldehyde 3-phosphate + Sedoheptulose 7-phosphate | cytosol | 2.2.1.1 | SGB_002__k141_55353_12 | -
Phosphofructokinase (s7p) | ATP + Sedoheptulose 7-phosphate -> ADP + H+ + Sedoheptulose 1,7-bisphosphate | cytosol | 2.7.1.11 | SGB_002__k141_52732_3 | -
Ribose-5-phosphate isomerase | Alpha-D-Ribose 5-phosphate <-> D-Ribulose 5-phosphate | cytosol | 5.3.1.6 | SGB_002__k141_33607_17 | -